AGORA2 Helicobacter pylori Hp H 41: Vitamin A metabolism
Organism: Helicobacter pylori Hp H 41
4 reactions and 5 genes.
Reactions are grouped by the subsystem they have in other AGORA2 strains.

- NAD+ + All-trans-Retinol <=> H+ + NADH + All-trans-Retinal in the cytoplasm. Retinol Dehydrogenase (All-Trans) (EC 1.1.1.1, 1.1.1.105), encoded by AYS59_RS05715 or AYS59_RS07835. Rhea 21287; KEGG R02124; MetaNetX MNXR103439.
- All-trans-Retinol <=> 11-cis-retinol in the cytoplasm. Retinol Isomerase (11-Cis) (EC 5.2.1.7), encoded by WP_000161048.1. MetaNetX MNXR104002.
- Palmitoyl-CoA (n-C16:0CoA) + 11-cis-retinol <=> 11-Cis-Retinyl-Palmitate + CoA in the cytoplasm. Long-Chain-Alcohol O-Fatty-Acyltransferase (EC 2.3.1.75, 2.3.1.76, 2.3.1.135), encoded by AYS59_RS04725 or WP_001191461.1. KEGG R08381.
- Acyl coenzyme A + All-trans-Retinol <=> Retinyl Ester + CoA + H+ in the cytoplasm. Acyl-CoA:retinol O-acyltransferase, encoded by AYS59_RS04725 or WP_001191461.1.

Genes: AYS59_RS04725, WP_001191461.1, AYS59_RS05715, AYS59_RS07835, WP_000161048.1